# Cardiolipin Biosynthesis CL(15:0/a-15:0/i-19:0/25:0) (SMP0300605)

Organism: Mus musculus
Category: Metabolite Pathway / Metabolic

## Summary
Cardiolipin (CL) is an important component of the inner mitochondrial membrane where it constitutes about 20% of the total lipid composition. It is essential for the optimal function of numerous enzymes that are involved in mitochondrial energy metabolism (Wikipedia). Cardiolipin biosynthesis occurs mainly in the mitochondria, but there also exists an alternative synthesis route for CDP-diacylglycerol that takes place in the endoplasmic reticulum. This second route may supplement this pathway. All membrane-localized enzymes are coloured dark green in the image. First, dihydroxyacetone phosphate (or glycerone phosphate) from glycolysis is used by the cytosolic enzyme glycerol-3-phosphate dehydrogenase [NAD(+)] to synthesize sn-glycerol 3-phosphate. Second, the mitochondrial outer membrane enzyme glycerol-3-phosphate acyltransferase esterifies an acyl-group to the sn-1 position of sn-glycerol 3-phosphate to form 1-acyl-sn-glycerol 3-phosphate (lysophosphatidic acid or LPA). Third, the enzyme 1-acyl-sn-glycerol-3-phosphate acyltransferase converts LPA into phosphatidic acid (PA or 1,2-diacyl-sn-glycerol 3-phosphate) by esterifying an acyl-group to the sn-2 position of the glycerol backbone. PA is then transferred to the inner mitochondrial membrane to continue cardiolipin synthesis. Fourth, magnesium-dependent phosphatidate cytidylyltransferase catalyzes the conversion of PA into CDP-diacylglycerol. Fifth, CDP-diacylglycerol--glycerol-3-phosphate 3-phosphatidyltransferase synthesizes phosphatidylglycerophosphate (PGP). Sixth, phosphatidylglycerophosphatase and protein-tyrosine phosphatase dephosphorylates PGP to form phosphatidylglycerol (PG). Last, cardiolipin synthase catalyzes the synthesis of cardiolipin by transferring a phosphatidyl group from a second CDP-diacylglycerol to PG. It requires a divalent metal cation cofactor.

## Reactions among these elements
1. Dihydroxyacetone phosphate + NADH => Glycerol 3-phosphate + NAD; enzyme: Glycerol-3-phosphate dehydrogenase [NAD(+)], cytoplasmic (Gpd1)
2. CDP-DG(15:0/15:0) + Glycerol 3-phosphate => PGP(15:0/15:0) + Cytidine monophosphate; enzyme: CDP-diacylglycerol--glycerol-3-phosphate 3-phosphatidyltransferase, mitochondrial

## Proteins
Glycerol-3-phosphate dehydrogenase [NAD(+)], cytoplasmic (Gpd1, P13707); Glycerol-3-phosphate dehydrogenase [NAD(+)], cytoplasmic (Gpd1, Q5DTS5); 1-Acyl-sn-glycerol-3-phosphate acyltransferase epsilon (Agpat5, Q9D1E8); 1-acyl-sn-glycerol-3-phosphate acyltransferase epsilon (Agpat5, Q8CGN6); Phosphatidate cytidylyltransferase 2 (Cds2, Q99L43); Phosphatidate cytidylyltransferase 2 (Cds2, Q6NSU1); CDP-diacylglycerol--glycerol-3-phosphate 3-phosphatidyltransferase, mitochondrial (Pgs1, Q8BHF7); CDP-diacylglycerol--glycerol-3-phosphate 3-phosphatidyltransferase, mitochondrial (Pgs1, Q8R4R7); Phosphatidylglycerophosphatase and protein-tyrosine phosphatase 1 (Ptpmt1, Q66GT5); Phosphatidylglycerophosphatase and protein-tyrosine phosphatase 1 (Ptpmt1, Q9D622); Glycerol-3-phosphate acyltransferase; Cardiolipin synthase

## Genes in the diagram
Gpam, Crls1

## Metabolites
CDP-DG(15:0/15:0); Coenzyme A; Cytidine monophosphate; Cytidine triphosphate; Dihydroxyacetone phosphate; Glycerol 3-phosphate; Hydrogen Ion; LysoPA(15:0/0:0); NAD; NADH; Oleoyl-CoA; PA(15:0/15:0); PG(16:0/16:0); PGP(15:0/15:0); Phosphate; Pyrophosphate; Tetradecanoyl-CoA ; Water

## References
PMID 3027100, PMID 3755721, PMID 3015943, PMID 1721057, PMID 16682971, PMID 16141072